Peptide metabolism in Ralstonia pickettii 12D
Subsystem of AGORA2 Ralstonia pickettii 12D, a genome-scale metabolic model of Ralstonia pickettii 12D, version 2.01. It holds 18 reactions and 4 genes.

1. Hydrolysis of L-alanyl-L-aspartate, EC 3.4.11.23
   L-alanyl-L-aspartate + H2O <-> L-alanine + L-aspartate  (cytosol)
   Genes: RPIC12D_RS06735 or RPIC12D_RS11155 or RPIC12D_RS09780 or RPIC12D_RS06615 or RPIC12D_RS06615

2. Hydrolysis of L-alanyl-L-glutamine, EC 3.4.11.23
   L-alanyl-L-glutamine + H2O <-> L-alanine + L-glutamine  (cytosol)
   Genes: RPIC12D_RS06735 or RPIC12D_RS11155 or RPIC12D_RS09780 or RPIC12D_RS06615 or RPIC12D_RS06615

3. Hydrolysis of L-alanyl-L-glutamate, EC 3.4.11.23
   L-alanyl-L-glutamate + H2O <-> L-alanine + L-glutamate  (cytosol)
   Genes: RPIC12D_RS06735 or RPIC12D_RS11155 or RPIC12D_RS09780 or RPIC12D_RS06615 or RPIC12D_RS06615

4. Hydrolysis of L-alanylglycine, EC 3.4.11.23
   L-alanylglycine + H2O <-> L-alanine + Glycine  (cytosol)
   Genes: RPIC12D_RS06735 or RPIC12D_RS11155 or RPIC12D_RS09780 or RPIC12D_RS06615 or RPIC12D_RS06615

5. Hydrolysis of L-alanyl-L-histidine, EC 3.4.11.23
   L-alanyl-L-histidine + H2O <-> L-alanine + L-histidine  (cytosol)
   Genes: RPIC12D_RS06735 or RPIC12D_RS11155 or RPIC12D_RS09780 or RPIC12D_RS06615 or RPIC12D_RS06615

6. Hydrolysis of L-alanyl-L-leucine, EC 3.4.11.23
   L-alanyl-L-leucine + H2O <-> L-alanine + L-leucine  (cytosol)
   Genes: RPIC12D_RS06735 or RPIC12D_RS11155 or RPIC12D_RS09780 or RPIC12D_RS06615 or RPIC12D_RS06615

7. Hydrolysis of L-alanyl-L-threonine, EC 3.4.11.23
   L-alanyl-L-threonine + H2O <-> L-alanine + L-threonine  (cytosol)
   Genes: RPIC12D_RS06735 or RPIC12D_RS11155 or RPIC12D_RS09780 or RPIC12D_RS06615 or RPIC12D_RS06615

8. Hydrolysis of L-methionyl-L-alanine, EC 3.4.11.23
   H2O + L-methionyl-L-alanine <-> L-alanine + L-methionine  (cytosol)
   Genes: RPIC12D_RS06735 or RPIC12D_RS11155 or RPIC12D_RS09780 or RPIC12D_RS06615 or RPIC12D_RS06615

9. Hydrolysis of Glycyl-L-methionine, EC 3.4.11.23
   Glycyl-L-methionine + H2O <-> Glycine + L-methionine  (cytosol)
   Genes: RPIC12D_RS06735 or RPIC12D_RS11155 or RPIC12D_RS09780 or RPIC12D_RS06615 or RPIC12D_RS06615

10. Hydrolysis of Glycyl-L-asparagine, EC 3.4.11.23
   Glycyl-L-asparagine + H2O <-> L-asparagine + Glycine  (cytosol)
   Genes: RPIC12D_RS06735 or RPIC12D_RS11155 or RPIC12D_RS09780 or RPIC12D_RS06615 or RPIC12D_RS06615

11. Hydrolysis of Glycyl-L-aspartate, EC 3.4.11.23
   Glycyl-L-aspartate + H2O <-> L-aspartate + Glycine  (cytosol)
   Genes: RPIC12D_RS06735 or RPIC12D_RS11155 or RPIC12D_RS09780 or RPIC12D_RS06615 or RPIC12D_RS06615

12. Hydrolysis of Glycyl-L-glutamine, EC 3.4.11.23
   Glycyl-L-glutamine + H2O <-> L-glutamine + Glycine  (cytosol)
   Genes: RPIC12D_RS06735 or RPIC12D_RS11155 or RPIC12D_RS09780 or RPIC12D_RS06615 or RPIC12D_RS06615

13. Hydrolysis of Glycyl-L-glutamate, EC 3.4.11.23
   Glycyl-L-glutamate + H2O <-> L-glutamate + Glycine  (cytosol)
   Genes: RPIC12D_RS06735 or RPIC12D_RS11155 or RPIC12D_RS09780 or RPIC12D_RS06615 or RPIC12D_RS06615

14. Hydrolysis of Glycylleucine, EC 3.4.11.2
   Glycylleucine + H2O <-> Glycine + L-leucine  (cytosol)
   Genes: RPIC12D_RS06735 or RPIC12D_RS11155 or RPIC12D_RS09780 or RPIC12D_RS06615 or RPIC12D_RS06615

15. Hydrolysis of Glycylphenylalanine, EC 3.4.11.2
   Glycylphenylalanine + H2O <-> Glycine + L-phenylalanine  (cytosol)
   Genes: RPIC12D_RS06735 or RPIC12D_RS11155 or RPIC12D_RS09780 or RPIC12D_RS06615 or RPIC12D_RS06615

16. Hydrolysis of Prolylglycine, EC 3.4.13.18
   Glycylproline + H2O <-> Glycine + L-proline  (cytosol)
   Genes: RPIC12D_RS06735 or RPIC12D_RS11155 or RPIC12D_RS09780 or RPIC12D_RS06615 or RPIC12D_RS06615

17. Hydrolysis of Glycyl-L-tyrosine, EC 3.4.11.23
   Glycyl-L-tyrosine + H2O <-> Glycine + L-tyrosine  (cytosol)
   Genes: RPIC12D_RS06735 or RPIC12D_RS11155 or RPIC12D_RS09780 or RPIC12D_RS06615 or RPIC12D_RS06615

18. Gly-Cys aminopeptidase
   Gly-Cys + H2O -> L-cysteine + Glycine  (cytosol)
   Genes: RPIC12D_RS06735 or RPIC12D_RS11155 or RPIC12D_RS09780 or RPIC12D_RS06615 or RPIC12D_RS06615